AGORA2 Staphylococcus aureus M0200: Pyrimidine synthesis
Organism: Staphylococcus aureus M0200
23 reactions and 14 genes.

1. Carbamoyl-Phosphate Synthase (Glutamine-Hydrolysing), EC 6.3.5.5
   2 ATP + L-glutamine + H2O + Bicarbonate => 2 ADP + Carbamoyl phosphate + L-glutamate + 2 H+ + phosphate  (cytosol)
   Genes: 1158514.3.720_4.peg or 1158514.3.721_1.peg

2. aspartate carbamoyltransferase, EC 2.1.3.2
   L-aspartate + Carbamoyl phosphate => N-Carbamoyl-L-aspartate + H+ + phosphate  (cytosol)
   Genes: 1158514.3.718_5.peg

3. Dihydroorotase, EC 3.5.2.3
   (S)-dihydroorotate + H2O <=> N-Carbamoyl-L-aspartate + H+  (cytosol)
   Genes: 1158514.3.719_6.peg

4. CTP Synthase (Glutamine), EC 6.3.4.2
   ATP + L-glutamine + H2O + UTP => ADP + CTP + L-glutamate + 2 H+ + phosphate  (cytosol)
   Genes: 1158514.3.1683_19.peg

5. dihydoorotic acid dehydrogenase (quinone8), EC 1.3.5.2
   (S)-dihydroorotate + Ubiquinone-8 => Orotate + Ubiquinol-8  (cytosol)
   Genes: 1158514.3.2149_12.peg

6. Orotidine-5-phosphate pyrophosphate phosphoribosyltransferase, EC 2.4.2.10
   Orotate + 5-Phospho-alpha-D-ribose 1-diphosphate => Orotidine 5-phosphate + Diphosphate  (cytosol)
   Genes: 1158514.3.723_13.peg

7. Orotidine-5-Phosphate Decarboxylase, EC 4.1.1.23
   H+ + Orotidine 5-phosphate => CO2 + UMP  (cytosol)
   Genes: 1158514.3.722_14.peg

8. dihydroorotic acid (menaquinone-8), EC 1.3.5.2
   (S)-dihydroorotate + Menaquinone 8 => Menaquinol 8 + Orotate  (cytosol)
   Genes: 1158514.3.2149_12.peg

9. Uridine Kinase (ATP:Uridine), EC 2.7.1.213, 2.7.1.48
   ATP + Uridine => ADP + H+ + UMP  (cytosol)
   Genes: UGC_RS15665

10. cytidine kinase (dCTP:Cytidine), EC 2.7.1.48
   Cytidine + dCTP => CMP + dCDP + H+  (cytosol)
   Genes: UGC_RS15665

11. cytidine kinase (dUTP:Cytidine), EC 2.7.1.48
   Cytidine + dUTP => CMP + dUDP + H+  (cytosol)
   Genes: UGC_RS15665

12. cytidine kinase (dATP:Cytidine), EC 2.7.1.48
   Cytidine + dATP => CMP + dADP + H+  (cytosol)
   Genes: UGC_RS15665

13. cytidine kinase (dGTP:Cytidine), EC 2.7.1.48
   Cytidine + dGTP => CMP + dGDP + H+  (cytosol)
   Genes: UGC_RS15665

14. cytidine kinase (dTTP:Cytidine), EC 2.7.1.48
   Cytidine + dTTP => CMP + dTDP + H+  (cytosol)
   Genes: UGC_RS15665

15. uridine kinase (GTP:Uridine), EC 2.7.1.48
   GTP + Uridine => GDP + H+ + UMP  (cytosol)
   Genes: UGC_RS15665

16. uridine kinase (ITP:Uridine), EC 2.7.1.48
   ITP(3-) + Uridine => H+ + IDP(3-) + UMP  (cytosol)
   Genes: UGC_RS15665

17. uridine kinase (UTP:Uridine), EC 2.7.1.48
   Uridine + UTP => H+ + UDP + UMP  (cytosol)
   Genes: UGC_RS15665

18. uridine kinase (dCTP:Uridine), EC 2.7.1.48
   dCTP + Uridine => dCDP + H+ + UMP  (cytosol)
   Genes: UGC_RS15665

19. uridine kinase (dUTP:Uridine), EC 2.7.1.48
   dUTP + Uridine => dUDP + H+ + UMP  (cytosol)
   Genes: UGC_RS15665

20. uridine kinase (dATP:Uridine), EC 2.7.1.48
   dATP + Uridine => dADP + H+ + UMP  (cytosol)
   Genes: UGC_RS15665

21. uridine kinase (dGTP:Uridine), EC 2.7.1.48
   dGTP + Uridine => dGDP + H+ + UMP  (cytosol)
   Genes: UGC_RS15665

22. uridine kinase (dTTP:Uridine), EC 2.7.1.48
   dTTP + Uridine => dTDP + H+ + UMP  (cytosol)
   Genes: UGC_RS15665

23. yUMP synthetase, EC 4.2.1.70
   alpha-D-Ribose 5-phosphate + uracil <=> H2O + Pseudouridine 5-phosphate  (cytosol)
   Genes: (UGC_RS13710 and UGC_RS04990) or (UGC_RS15085 and unknown gene and UGC_RS16310 and unknown gene and UGC_RS13340 and unknown gene)

Genes: 1158514.3.718_5.peg, 1158514.3.720_4.peg, 1158514.3.721_1.peg, 1158514.3.1683_19.peg, 1158514.3.2149_12.peg, 1158514.3.719_6.peg, 1158514.3.722_14.peg, 1158514.3.723_13.peg, UGC_RS15665, UGC_RS13710, UGC_RS04990, UGC_RS15085, UGC_RS16310, UGC_RS13340